One subsystem of SRR9206167.asm1 (Gibbons-Lab/2021_microbiome_course_data), a genome-scale metabolic model of an organism or community that the file does not name: 50 reactions and 35 genes.
The model file names no subsystems; reactions are grouped by the subsystem or pathway that their identifiers have in BiGG, VMH, KEGG or MetaCyc, so a group may be only a fragment of its pathway.

- Calcium [cytosol] + Sodium [periplasm] <-> Calcium [periplasm] + Sodium [cytosol]. Calcium / sodium antiporter (1:1), encoded by k141_14_58.
- ATP [cytosol] + Fe2+ [periplasm] + H2O [cytosol] -> ADP [cytosol] + Fe2+ [cytosol] + H+ [cytosol] + Phosphate [cytosol]. Iron (II) transport via ABC system (periplasm), encoded by k141_36_44 or (k141_28_27 and k141_57_143).
- 4 Fe2+ + 4 H+ + O2 -> 4 Iron (Fe3+) + 2 H2O in the cytosol. Ferroxidase (EC 1.16.3.1), encoded by k141_53_119.
- Fe2+ [periplasm] + H+ [periplasm] -> Fe2+ [cytosol] + H+ [cytosol]. Iron (II) transport in via proton symport (periplasm), encoded by k141_16_17.
- Fe2+ [periplasm] -> Fe2+ [cytosol]. Iron (+2) transport in via permease (no H+), encoded by k141_14_57.
- ATP [cytosol] + Fe(III)dicitrate [periplasm] + H2O [cytosol] -> ADP [cytosol] + 2 Citrate [cytosol] + Iron (Fe3+) [cytosol] + H+ [cytosol] + Phosphate [cytosol]. Iron transport from ferric-dicitrate via ABC system (periplasm), encoded by k141_52_45 or (k141_28_27 and k141_28_28).
- ATP [cytosol] + Fe-enterobactin [periplasm] + H2O [cytosol] -> ADP [cytosol] + Fe-enterobactin [cytosol] + H+ [cytosol] + Phosphate [cytosol]. Fe-enterobactin transport via ABC system (periplasm) (EC 3.6.3.34), encoded by k141_28_27 and k141_28_28.
- 2 Fe-enterobactin + Reduced FMN -> 2 Enterochelin + 2 Fe2+ + FMN C17H19N4O9P + 2 H+ in the cytosol. Fe-enterobactin reduction (Fe(III)-unloading), no gene assigned.
- Enterochelin [periplasm] + H+ [periplasm] -> Enterochelin [extracellular space] + H+ [cytosol]. Enterochelin transport (secretion periplasm), no gene assigned.
- 4 Fe2+ + 4 H+ + O2 -> 4 Iron (Fe3+) + 2 H2O in the periplasm. Ferroxidase (EC 1.16.3.1), no gene assigned.
- ATP [cytosol] + Iron (Fe3+) [periplasm] + H2O [cytosol] -> ADP [cytosol] + Iron (Fe3+) [cytosol] + H+ [cytosol] + Phosphate [cytosol]. Iron (III) transport via ABC system (periplasm to cytoplasm) (EC 3.6.3.30), encoded by k141_57_46 or (k141_52_45 and k141_57_46).
- ATP [cytosol] + H2O [cytosol] + Mercury charged 2 [cytosol] -> ADP [cytosol] + H+ [cytosol] + Mercury charged 2 [periplasm] + Phosphate [cytosol]. Mercury (Hg+2) ABC transporter (periplasm), encoded by k141_53_198 or k141_53_93.
- Magnesium [periplasm] -> Magnesium [cytosol]. Magnesium (+2) transport in via diffusion, encoded by k141_30_105.
- ATP [cytosol] + H2O [cytosol] + Magnesium [periplasm] -> ADP [cytosol] + H+ [cytosol] + Magnesium [cytosol] + Phosphate [cytosol]. Magnesium (Mg+2) ABC transporter (ubtake, periplasm) (EC 3.6.3.2), encoded by k141_2_134 or k141_7_86.
- Nitrous oxide [periplasm] <-> Nitrous oxide [cytosol]. Nitrious oxide transport (diffusion), spontaneous (no gene).
- 2 H+ [periplasm] + Sodium [cytosol] -> 2 H+ [cytosol] + Sodium [periplasm]. Sodium proton antiporter (H:NA is 2) (periplasm), encoded by k141_2_100.
- H+ [periplasm] + Sodium [cytosol] -> H+ [cytosol] + Sodium [periplasm]. Sodium transport out via proton antiport (cytoplasm to periplasm), encoded by k141_2_63 or k141_31_19.
- Ammonium [periplasm] <-> Ammonium [cytosol]. Ammonia reversible transport (periplasm), spontaneous (no gene).
- O2 [periplasm] <-> O2 [cytosol]. O2 transport via diffusion (periplasm), spontaneous (no gene).
- ATP [cytosol] + H2O [cytosol] + Salmochelin-S4-Fe-III [periplasm] -> ADP [cytosol] + H+ [cytosol] + Phosphate [cytosol] + Salmochelin-S4-Fe-III [cytosol]. Salmochelin S4 Fe III transport via ABC system periplasm, encoded by k141_28_27 and k141_28_28.
- FADH2 + 2 Salmochelin-S4-Fe-III -> FAD + 2 Fe2+ + 4 H+ + 2 Salmochelin-S4 in the cytosol. Salmochelin S4 Fe III reduction Fe III unloading, no gene assigned.
- H+ [periplasm] + Salmochelin-S4 [periplasm] -> H+ [cytosol] + Salmochelin-S4 [extracellular space]. Salmochelin S4 transport secretion periplasm, no gene assigned.
- H+ [periplasm] + Sulfate [periplasm] -> H+ [cytosol] + Sulfate [cytosol]. Sulfate transport in via proton symport (periplasm to cytoplasm), encoded by k141_31_6.
- ATP [cytosol] + H2O [cytosol] + Sulfate [periplasm] -> ADP [cytosol] + H+ [cytosol] + Phosphate [cytosol] + Sulfate [cytosol]. Sulfate transport via ABC system (periplasm) (EC 3.6.3.25), encoded by k141_42_202 or k141_51_67.
- ATP [cytosol] + H2O [cytosol] + Thiosulfate [periplasm] -> ADP [cytosol] + H+ [cytosol] + Phosphate [cytosol] + Thiosulfate [cytosol]. Thiosulfate transport via ABC system (periplasm) (EC 3.6.3.25), encoded by k141_42_202 or k141_51_67.
- ATP [cytosol] + Cadmium [cytosol] + H2O [cytosol] -> ADP [cytosol] + Cadmium [periplasm] + H+ [cytosol] + Phosphate [cytosol]. Cadmium (Cd+2) ABC transporter (periplasm) (EC 3.6.3.3, 3.6.3.46), encoded by k141_53_198 or k141_53_93.
- Cadmium [periplasm] -> Cadmium [cytosol]. Cadmium (+2) transport in via permease (no H+), encoded by k141_14_57.
- Cadmium [cytosol] + H+ [periplasm] -> Cadmium [periplasm] + H+ [cytosol]. Cadmium (Cd+2) transport out via proton antiport (periplasm), encoded by k141_53_34.
- 2 Chloride [cytosol] + H+ [periplasm] -> 2 Chloride [periplasm] + H+ [cytosol]. Chloride transport out via proton antiport (2:1) (periplasm), encoded by k141_45_1.
- Chloride [periplasm] -> Chloride [cytosol]. Chloride ion transport in via diffusion (periplasm), encoded by k141_45_1.
- ATP [cytosol] + Co2+ [cytosol] + H2O [cytosol] -> ADP [cytosol] + Co2+ [periplasm] + H+ [cytosol] + Phosphate [cytosol]. Cobalt (Co+2) ABC transporter (periplasm), encoded by k141_45_70 or k141_53_198 or k141_53_93.
- Co2+ [periplasm] -> Co2+ [cytosol]. Cobalt transport in via permease (no H+), encoded by k141_14_57 or k141_30_105.
- Co2+ [cytosol] + H+ [periplasm] -> Co2+ [periplasm] + H+ [cytosol]. Cobalt (Co+2) transport out via proton antiport (periplasm), encoded by k141_53_34.
- ATP [cytosol] + Co2+ [periplasm] + H2O [cytosol] -> ADP [cytosol] + Co2+ [cytosol] + H+ [cytosol] + Phosphate [cytosol]. Cobalt II transport via ABC system periplasm I, encoded by k141_45_70 or k141_53_88.
- ATP [cytosol] + Copper [cytosol] + H2O [cytosol] -> ADP [cytosol] + Copper [periplasm] + H+ [cytosol] + Phosphate [cytosol]. Copper (Cu+2) ABC transporter (periplasm) (EC 3.6.3.4), encoded by k141_53_198 or k141_53_93.
- Copper [periplasm] -> Copper [cytosol]. Copper transport in via permease (no H+), encoded by k141_14_57.
- ATP [cytosol] + H2O [cytosol] + Potassium [periplasm] -> ADP [cytosol] + H+ [cytosol] + Potassium [cytosol] + Phosphate [cytosol]. Potassium ABC transporter (periplasm) (EC 3.6.3.10, 3.6.3.12), encoded by (k141_53_197 and k141_53_198) or (k141_53_197 and k141_53_198 and k141_53_199) or (k141_53_197 and k141_53_198 and k141_53_201).
- H+ [periplasm] + Potassium [cytosol] -> H+ [cytosol] + Potassium [periplasm]. Potassium transport out via proton antiport (periplasm), encoded by k141_39_14 or k141_51_37.
- H+ [periplasm] + Potassium [periplasm] -> H+ [cytosol] + Potassium [cytosol]. Potassium transport in via proton symport (periplasm), encoded by k141_57_138 or k141_7_36 or (k141_57_138 and k141_7_36).
- H+ [periplasm] + Manganese [cytosol] -> H+ [cytosol] + Manganese [periplasm]. Manganese (Mn+2) transport out via proton antiport (periplasm), encoded by k141_53_34.
- Manganese [periplasm] -> Manganese [cytosol]. Manganese transport in via permease (no H+), encoded by k141_14_57.
- ATP [cytosol] + H2O [cytosol] + Manganese [periplasm] -> ADP [cytosol] + H+ [cytosol] + Manganese [cytosol] + Phosphate [cytosol]. Manganese Mn2 transport via ABC system periplasm (EC 3.6.3.35), encoded by k141_42_79 or k141_57_203 or (k141_28_27 and k141_57_143) or (k141_57_143 and k141_57_203).
- ATP [cytosol] + H2O [cytosol] + Nickel [cytosol] -> ADP [cytosol] + H+ [cytosol] + Nickel [periplasm] + Phosphate [cytosol]. Nickle (Ni+2) ABC transporter (periplasm) (EC 3.6.3.24), encoded by k141_53_198 or k141_53_93.
- Nickel [periplasm] -> Nickel [cytosol]. Nickel (+2) transport in via permease (no H+), encoded by k141_30_105.
- H+ [periplasm] + Nickel [cytosol] -> H+ [cytosol] + Nickel [periplasm]. Nickle (Ni+2) transport out via proton antiport (periplasm), encoded by k141_53_34.
- ATP [cytosol] + H2O [cytosol] + Nickel [periplasm] -> ADP [cytosol] + H+ [cytosol] + Nickel [cytosol] + Phosphate [cytosol]. Nickel transport via ABC system (uptake, periplasm) (EC 3.6.3.24), encoded by k141_17_62 or k141_45_70.
- ATP [cytosol] + H2O [cytosol] + Zinc [cytosol] -> ADP [cytosol] + H+ [cytosol] + Phosphate [cytosol] + Zinc [periplasm]. Zinc (Zn+2) ABC transporter, efflux (periplasm) (EC 3.6.3.5), encoded by k141_53_198 or k141_53_93.
- Zinc [periplasm] -> Zinc [cytosol]. Zinc transport in via permease (no H+), encoded by k141_14_57.
- H+ [periplasm] + Zinc [cytosol] -> H+ [cytosol] + Zinc [periplasm]. Zinc (Zn+2) transport out via proton antiport (periplasm), encoded by k141_53_34.
- ATP [cytosol] + H2O [cytosol] + Zinc [periplasm] -> ADP [cytosol] + H+ [cytosol] + Phosphate [cytosol] + Zinc [cytosol]. Zinc (Zn+2) transport via ABC system (periplasm) (EC 3.6.3.5), encoded by k141_42_79 or k141_57_203 or (k141_57_143 and k141_57_203).

Subsystem: Inorganic Ion Transport and Metabolism